A KEGG organism pathway
Organism: Alteromonas sp. OM2203 (Prokaryotes > Bacteria > other Gammaproteobacteria > Alteromonas)
Genes are placed on KEGG's reference pathway by orthology. The organism may not use every step.
Only part of this genome's gene assignments is listed here.

## Reaction sequence 1
1. GDP-mannose => GDP-4-dehydro-6-deoxy-D-mannose. GDP-mannose <=> GDP-4-dehydro-6-deoxy-D-mannose + H2O (R00888, EC 4.2.1.47). Catalysed by GDPmannose 4,6-dehydratase: gmd (ACM0P2_17305).
2. GDP-4-dehydro-6-deoxy-D-mannose => GDP-L-fucose. GDP-L-fucose + NADP+ <=> GDP-4-dehydro-6-deoxy-D-mannose + NADPH + H+ (R05692, EC 1.1.1.271). Catalysed by GDP-L-fucose synthase: fcl (ACM0P2_17250).

## Further reactions
* D-Fructose 6-phosphate => D-Fructose 1,6-bisphosphate. ATP + D-Fructose 6-phosphate <=> ADP + D-Fructose 1,6-bisphosphate (R00756, EC 2.7.1.11). Catalysed by 6-phosphofructokinase 1: ACM0P2_10280.
* D-Fructose 1,6-bisphosphate => D-Fructose 6-phosphate. D-Fructose 1,6-bisphosphate + H2O <=> D-Fructose 6-phosphate + Orthophosphate (R00762, EC 3.1.3.11). Catalysed by fructose-1,6-bisphosphatase I: ACM0P2_01035.
* D-Glyceraldehyde 3-phosphate <=> Glycerone phosphate (R01015, EC 5.3.1.1). Catalysed by triosephosphate isomerase (TIM): tpiA (ACM0P2_09405).
* L-Rhamnose <=> L-Rhamnulose (R02437, EC 5.3.1.14). Catalysed by L-rhamnose isomerase / sugar isomerase: rhaI (ACM0P2_20730).
* alpha-D-Glucose <=> D-Fructose (R00878, EC 5.3.1.5). Catalysed by xylose isomerase: xylA (ACM0P2_20365).

The pathway described above: Fructose and mannose metabolism - Alteromonas sp. OM2203
KEGG pathway altz00051
Class: Metabolism > Carbohydrate metabolism

## Modules complete in this genome
* GDP-L-Fuc biosynthesis, GDP-Man => GDP-L-Fuc (M01016)
